Arf-GAP with coiled-coil, ANK repeat and PH domain-containing protein 2 (gene ACAP2, UniProt Q15057, HMDBP10976, locus 3q29); also called Centaurin-beta-2, Cnt-b2 (part 5 of 11)

Organism: Homo sapiens

Associated metabolites
PA(20:4(5Z,7E,11Z,14Z)-OH(9)/10:0); PA(20:4(5Z,7E,11Z,14Z)-OH(9)/12:0); PA(20:4(5Z,7E,11Z,14Z)-OH(9)/13:0); PA(20:4(5Z,7E,11Z,14Z)-OH(9)/14:0); PA(20:4(5Z,7E,11Z,14Z)-OH(9)/14:1(9Z)); PA(20:4(5Z,7E,11Z,14Z)-OH(9)/15:0); PA(20:4(5Z,7E,11Z,14Z)-OH(9)/16:0); PA(20:4(5Z,7E,11Z,14Z)-OH(9)/16:1(9Z)); PA(20:4(5Z,7E,11Z,14Z)-OH(9)/17:0); PA(20:4(5Z,7E,11Z,14Z)-OH(9)/18:0); PA(20:4(5Z,7E,11Z,14Z)-OH(9)/18:1(11Z)); PA(20:4(5Z,7E,11Z,14Z)-OH(9)/18:1(9Z)); PA(20:4(5Z,7E,11Z,14Z)-OH(9)/18:2(9Z,11Z)); PA(20:4(5Z,7E,11Z,14Z)-OH(9)/18:2(9Z,12Z)); PA(20:4(5Z,7E,11Z,14Z)-OH(9)/18:3(6Z,9Z,12Z)); PA(20:4(5Z,7E,11Z,14Z)-OH(9)/18:3(9Z,12Z,15Z)); PA(20:4(5Z,7E,11Z,14Z)-OH(9)/18:4(6Z,9Z,12Z,15Z)); PA(20:4(5Z,7E,11Z,14Z)-OH(9)/19:0); PA(20:4(5Z,7E,11Z,14Z)-OH(9)/19:2(10Z,13Z)); PA(20:4(5Z,7E,11Z,14Z)-OH(9)/20:0); PA(20:4(5Z,7E,11Z,14Z)-OH(9)/20:1(11Z)); PA(20:4(5Z,7E,11Z,14Z)-OH(9)/20:2(11Z,14Z)); PA(20:4(5Z,7E,11Z,14Z)-OH(9)/20:3(5Z,8Z,11Z)); PA(20:4(5Z,7E,11Z,14Z)-OH(9)/20:3(8Z,11Z,14Z)); PA(20:4(5Z,7E,11Z,14Z)-OH(9)/20:4(5Z,8Z,11Z,14Z)); PA(20:4(5Z,7E,11Z,14Z)-OH(9)/20:4(8Z,11Z,14Z,17Z)); PA(20:4(5Z,7E,11Z,14Z)-OH(9)/20:5(5Z,8Z,11Z,14Z,17Z)); PA(20:4(5Z,7E,11Z,14Z)-OH(9)/21:0); PA(20:4(5Z,7E,11Z,14Z)-OH(9)/22:0); PA(20:4(5Z,7E,11Z,14Z)-OH(9)/22:1(13Z)); PA(20:4(5Z,7E,11Z,14Z)-OH(9)/22:2(13Z,16Z)); PA(20:4(5Z,7E,11Z,14Z)-OH(9)/22:4(7Z,10Z,13Z,16Z)); PA(20:4(5Z,7E,11Z,14Z)-OH(9)/22:5(4Z,7Z,10Z,13Z,16Z)); PA(20:4(5Z,7E,11Z,14Z)-OH(9)/22:5(7Z,10Z,13Z,16Z,19Z)); PA(20:4(5Z,7E,11Z,14Z)-OH(9)/22:6(4Z,7Z,10Z,13Z,16Z,19Z)); PA(20:4(5Z,7E,11Z,14Z)-OH(9)/24:0); PA(20:4(5Z,7E,11Z,14Z)-OH(9)/24:1(15Z)); PA(20:4(5Z,7E,11Z,14Z)-OH(9)/2:0); PA(20:4(5Z,7E,11Z,14Z)-OH(9)/8:0); PA(20:4(5Z,7E,11Z,14Z)-OH(9)/a-13:0); PA(20:4(5Z,7E,11Z,14Z)-OH(9)/a-15:0); PA(20:4(5Z,7E,11Z,14Z)-OH(9)/a-17:0); PA(20:4(5Z,7E,11Z,14Z)-OH(9)/a-21:0); PA(20:4(5Z,7E,11Z,14Z)-OH(9)/a-25:0); PA(20:4(5Z,7E,11Z,14Z)-OH(9)/i-12:0); PA(20:4(5Z,7E,11Z,14Z)-OH(9)/i-13:0); PA(20:4(5Z,7E,11Z,14Z)-OH(9)/i-14:0); PA(20:4(5Z,7E,11Z,14Z)-OH(9)/i-15:0); PA(20:4(5Z,7E,11Z,14Z)-OH(9)/i-16:0); PA(20:4(5Z,7E,11Z,14Z)-OH(9)/i-17:0); PA(20:4(5Z,7E,11Z,14Z)-OH(9)/i-18:0); PA(20:4(5Z,7E,11Z,14Z)-OH(9)/i-19:0); PA(20:4(5Z,7E,11Z,14Z)-OH(9)/i-20:0); PA(20:4(5Z,7E,11Z,14Z)-OH(9)/i-21:0); PA(20:4(5Z,7E,11Z,14Z)-OH(9)/i-22:0); PA(20:4(5Z,7E,11Z,14Z)-OH(9)/i-24:0); PA(20:4(5Z,7E,11Z,14Z)-OH(9)/P-16:0); PA(20:4(5Z,8Z,10E,14Z)-OH(12S)/10:0); PA(20:4(5Z,8Z,10E,14Z)-OH(12S)/12:0); PA(20:4(5Z,8Z,10E,14Z)-OH(12S)/13:0); PA(20:4(5Z,8Z,10E,14Z)-OH(12S)/14:0); PA(20:4(5Z,8Z,10E,14Z)-OH(12S)/14:1(9Z)); PA(20:4(5Z,8Z,10E,14Z)-OH(12S)/15:0); PA(20:4(5Z,8Z,10E,14Z)-OH(12S)/16:0); PA(20:4(5Z,8Z,10E,14Z)-OH(12S)/16:1(9Z)); PA(20:4(5Z,8Z,10E,14Z)-OH(12S)/17:0); PA(20:4(5Z,8Z,10E,14Z)-OH(12S)/18:0); PA(20:4(5Z,8Z,10E,14Z)-OH(12S)/18:1(11Z)); PA(20:4(5Z,8Z,10E,14Z)-OH(12S)/18:1(9Z)); PA(20:4(5Z,8Z,10E,14Z)-OH(12S)/18:2(9Z,11Z)); PA(20:4(5Z,8Z,10E,14Z)-OH(12S)/18:2(9Z,12Z)); PA(20:4(5Z,8Z,10E,14Z)-OH(12S)/18:3(6Z,9Z,12Z)); PA(20:4(5Z,8Z,10E,14Z)-OH(12S)/18:3(9Z,12Z,15Z)); PA(20:4(5Z,8Z,10E,14Z)-OH(12S)/18:4(6Z,9Z,12Z,15Z)); PA(20:4(5Z,8Z,10E,14Z)-OH(12S)/19:0); PA(20:4(5Z,8Z,10E,14Z)-OH(12S)/19:2(10Z,13Z)); PA(20:4(5Z,8Z,10E,14Z)-OH(12S)/20:0); PA(20:4(5Z,8Z,10E,14Z)-OH(12S)/20:1(11Z)); PA(20:4(5Z,8Z,10E,14Z)-OH(12S)/20:2(11Z,14Z)); PA(20:4(5Z,8Z,10E,14Z)-OH(12S)/20:3(5Z,8Z,11Z)); PA(20:4(5Z,8Z,10E,14Z)-OH(12S)/20:3(8Z,11Z,14Z)); PA(20:4(5Z,8Z,10E,14Z)-OH(12S)/20:4(5Z,8Z,11Z,14Z)); PA(20:4(5Z,8Z,10E,14Z)-OH(12S)/20:4(8Z,11Z,14Z,17Z)); PA(20:4(5Z,8Z,10E,14Z)-OH(12S)/20:5(5Z,8Z,11Z,14Z,17Z)); PA(20:4(5Z,8Z,10E,14Z)-OH(12S)/21:0); PA(20:4(5Z,8Z,10E,14Z)-OH(12S)/22:0); PA(20:4(5Z,8Z,10E,14Z)-OH(12S)/22:1(13Z)); PA(20:4(5Z,8Z,10E,14Z)-OH(12S)/22:2(13Z,16Z)); PA(20:4(5Z,8Z,10E,14Z)-OH(12S)/22:4(7Z,10Z,13Z,16Z)); PA(20:4(5Z,8Z,10E,14Z)-OH(12S)/22:5(4Z,7Z,10Z,13Z,16Z)); PA(20:4(5Z,8Z,10E,14Z)-OH(12S)/22:5(7Z,10Z,13Z,16Z,19Z)); PA(20:4(5Z,8Z,10E,14Z)-OH(12S)/22:6(4Z,7Z,10Z,13Z,16Z,19Z)); PA(20:4(5Z,8Z,10E,14Z)-OH(12S)/24:0); PA(20:4(5Z,8Z,10E,14Z)-OH(12S)/24:1(15Z)); PA(20:4(5Z,8Z,10E,14Z)-OH(12S)/2:0); PA(20:4(5Z,8Z,10E,14Z)-OH(12S)/8:0); PA(20:4(5Z,8Z,10E,14Z)-OH(12S)/a-13:0); PA(20:4(5Z,8Z,10E,14Z)-OH(12S)/a-15:0); PA(20:4(5Z,8Z,10E,14Z)-OH(12S)/a-17:0); PA(20:4(5Z,8Z,10E,14Z)-OH(12S)/a-21:0); PA(20:4(5Z,8Z,10E,14Z)-OH(12S)/a-25:0); PA(20:4(5Z,8Z,10E,14Z)-OH(12S)/i-12:0); PA(20:4(5Z,8Z,10E,14Z)-OH(12S)/i-13:0); PA(20:4(5Z,8Z,10E,14Z)-OH(12S)/i-14:0); PA(20:4(5Z,8Z,10E,14Z)-OH(12S)/i-15:0); PA(20:4(5Z,8Z,10E,14Z)-OH(12S)/i-16:0); PA(20:4(5Z,8Z,10E,14Z)-OH(12S)/i-17:0); PA(20:4(5Z,8Z,10E,14Z)-OH(12S)/i-18:0); PA(20:4(5Z,8Z,10E,14Z)-OH(12S)/i-19:0); PA(20:4(5Z,8Z,10E,14Z)-OH(12S)/i-20:0); PA(20:4(5Z,8Z,10E,14Z)-OH(12S)/i-21:0); PA(20:4(5Z,8Z,10E,14Z)-OH(12S)/i-22:0); PA(20:4(5Z,8Z,10E,14Z)-OH(12S)/i-24:0); PA(20:4(5Z,8Z,10E,14Z)-OH(12S)/P-16:0); PA(20:4(5Z,8Z,11Z,13E)+=O(15)/10:0); PA(20:4(5Z,8Z,11Z,13E)+=O(15)/12:0); PA(20:4(5Z,8Z,11Z,13E)+=O(15)/13:0); PA(20:4(5Z,8Z,11Z,13E)+=O(15)/14:0); PA(20:4(5Z,8Z,11Z,13E)+=O(15)/14:1(9Z)); PA(20:4(5Z,8Z,11Z,13E)+=O(15)/15:0); PA(20:4(5Z,8Z,11Z,13E)+=O(15)/16:0); PA(20:4(5Z,8Z,11Z,13E)+=O(15)/16:1(9Z)); PA(20:4(5Z,8Z,11Z,13E)+=O(15)/17:0); PA(20:4(5Z,8Z,11Z,13E)+=O(15)/18:0); PA(20:4(5Z,8Z,11Z,13E)+=O(15)/18:1(11Z)); PA(20:4(5Z,8Z,11Z,13E)+=O(15)/18:1(9Z)); PA(20:4(5Z,8Z,11Z,13E)+=O(15)/18:2(9Z,11Z)); PA(20:4(5Z,8Z,11Z,13E)+=O(15)/18:2(9Z,12Z)); PA(20:4(5Z,8Z,11Z,13E)+=O(15)/18:3(6Z,9Z,12Z)); PA(20:4(5Z,8Z,11Z,13E)+=O(15)/18:3(9Z,12Z,15Z)); PA(20:4(5Z,8Z,11Z,13E)+=O(15)/18:4(6Z,9Z,12Z,15Z)); PA(20:4(5Z,8Z,11Z,13E)+=O(15)/19:0); PA(20:4(5Z,8Z,11Z,13E)+=O(15)/19:2(10Z,13Z)); PA(20:4(5Z,8Z,11Z,13E)+=O(15)/20:0); PA(20:4(5Z,8Z,11Z,13E)+=O(15)/20:1(11Z)); PA(20:4(5Z,8Z,11Z,13E)+=O(15)/20:2(11Z,14Z)); PA(20:4(5Z,8Z,11Z,13E)+=O(15)/20:3(5Z,8Z,11Z)); PA(20:4(5Z,8Z,11Z,13E)+=O(15)/20:3(8Z,11Z,14Z)); PA(20:4(5Z,8Z,11Z,13E)+=O(15)/20:4(5Z,8Z,11Z,14Z)); PA(20:4(5Z,8Z,11Z,13E)+=O(15)/20:4(8Z,11Z,14Z,17Z)); PA(20:4(5Z,8Z,11Z,13E)+=O(15)/20:5(5Z,8Z,11Z,14Z,17Z)); PA(20:4(5Z,8Z,11Z,13E)+=O(15)/21:0); PA(20:4(5Z,8Z,11Z,13E)+=O(15)/22:0); PA(20:4(5Z,8Z,11Z,13E)+=O(15)/22:1(13Z)); PA(20:4(5Z,8Z,11Z,13E)+=O(15)/22:2(13Z,16Z)); PA(20:4(5Z,8Z,11Z,13E)+=O(15)/22:4(7Z,10Z,13Z,16Z)); PA(20:4(5Z,8Z,11Z,13E)+=O(15)/22:5(4Z,7Z,10Z,13Z,16Z)); PA(20:4(5Z,8Z,11Z,13E)+=O(15)/22:5(7Z,10Z,13Z,16Z,19Z)); PA(20:4(5Z,8Z,11Z,13E)+=O(15)/22:6(4Z,7Z,10Z,13Z,16Z,19Z)); PA(20:4(5Z,8Z,11Z,13E)+=O(15)/24:0); PA(20:4(5Z,8Z,11Z,13E)+=O(15)/24:1(15Z)); PA(20:4(5Z,8Z,11Z,13E)+=O(15)/2:0); PA(20:4(5Z,8Z,11Z,13E)+=O(15)/8:0); PA(20:4(5Z,8Z,11Z,13E)+=O(15)/a-13:0); PA(20:4(5Z,8Z,11Z,13E)+=O(15)/a-15:0); PA(20:4(5Z,8Z,11Z,13E)+=O(15)/a-17:0); PA(20:4(5Z,8Z,11Z,13E)+=O(15)/a-21:0); PA(20:4(5Z,8Z,11Z,13E)+=O(15)/a-25:0); PA(20:4(5Z,8Z,11Z,13E)+=O(15)/i-12:0); PA(20:4(5Z,8Z,11Z,13E)+=O(15)/i-13:0); PA(20:4(5Z,8Z,11Z,13E)+=O(15)/i-14:0); PA(20:4(5Z,8Z,11Z,13E)+=O(15)/i-15:0); PA(20:4(5Z,8Z,11Z,13E)+=O(15)/i-16:0); PA(20:4(5Z,8Z,11Z,13E)+=O(15)/i-17:0); PA(20:4(5Z,8Z,11Z,13E)+=O(15)/i-18:0); PA(20:4(5Z,8Z,11Z,13E)+=O(15)/i-19:0); PA(20:4(5Z,8Z,11Z,13E)+=O(15)/i-20:0); PA(20:4(5Z,8Z,11Z,13E)+=O(15)/i-21:0); PA(20:4(5Z,8Z,11Z,13E)+=O(15)/i-22:0); PA(20:4(5Z,8Z,11Z,13E)+=O(15)/i-24:0); PA(20:4(5Z,8Z,11Z,13E)+=O(15)/P-16:0); PA(20:4(5Z,8Z,11Z,13E)-OH(15S)/10:0); PA(20:4(5Z,8Z,11Z,13E)-OH(15S)/12:0); PA(20:4(5Z,8Z,11Z,13E)-OH(15S)/13:0); PA(20:4(5Z,8Z,11Z,13E)-OH(15S)/14:0); PA(20:4(5Z,8Z,11Z,13E)-OH(15S)/14:1(9Z)); PA(20:4(5Z,8Z,11Z,13E)-OH(15S)/15:0); PA(20:4(5Z,8Z,11Z,13E)-OH(15S)/16:0); PA(20:4(5Z,8Z,11Z,13E)-OH(15S)/16:1(9Z)); PA(20:4(5Z,8Z,11Z,13E)-OH(15S)/17:0); PA(20:4(5Z,8Z,11Z,13E)-OH(15S)/18:0); PA(20:4(5Z,8Z,11Z,13E)-OH(15S)/18:1(11Z)); PA(20:4(5Z,8Z,11Z,13E)-OH(15S)/18:1(9Z)); PA(20:4(5Z,8Z,11Z,13E)-OH(15S)/18:2(9Z,11Z)); PA(20:4(5Z,8Z,11Z,13E)-OH(15S)/18:2(9Z,12Z)); PA(20:4(5Z,8Z,11Z,13E)-OH(15S)/18:3(6Z,9Z,12Z)); PA(20:4(5Z,8Z,11Z,13E)-OH(15S)/18:3(9Z,12Z,15Z)); PA(20:4(5Z,8Z,11Z,13E)-OH(15S)/18:4(6Z,9Z,12Z,15Z)); PA(20:4(5Z,8Z,11Z,13E)-OH(15S)/19:0); PA(20:4(5Z,8Z,11Z,13E)-OH(15S)/19:2(10Z,13Z)); PA(20:4(5Z,8Z,11Z,13E)-OH(15S)/20:0); PA(20:4(5Z,8Z,11Z,13E)-OH(15S)/20:1(11Z)); PA(20:4(5Z,8Z,11Z,13E)-OH(15S)/20:2(11Z,14Z)); PA(20:4(5Z,8Z,11Z,13E)-OH(15S)/20:3(5Z,8Z,11Z)); PA(20:4(5Z,8Z,11Z,13E)-OH(15S)/20:3(8Z,11Z,14Z)); PA(20:4(5Z,8Z,11Z,13E)-OH(15S)/20:4(5Z,8Z,11Z,14Z)); PA(20:4(5Z,8Z,11Z,13E)-OH(15S)/20:4(8Z,11Z,14Z,17Z)); PA(20:4(5Z,8Z,11Z,13E)-OH(15S)/20:5(5Z,8Z,11Z,14Z,17Z)); PA(20:4(5Z,8Z,11Z,13E)-OH(15S)/21:0); PA(20:4(5Z,8Z,11Z,13E)-OH(15S)/22:0); PA(20:4(5Z,8Z,11Z,13E)-OH(15S)/22:1(13Z)); PA(20:4(5Z,8Z,11Z,13E)-OH(15S)/22:2(13Z,16Z)); PA(20:4(5Z,8Z,11Z,13E)-OH(15S)/22:4(7Z,10Z,13Z,16Z)); PA(20:4(5Z,8Z,11Z,13E)-OH(15S)/22:5(4Z,7Z,10Z,13Z,16Z)); PA(20:4(5Z,8Z,11Z,13E)-OH(15S)/22:5(7Z,10Z,13Z,16Z,19Z)); PA(20:4(5Z,8Z,11Z,13E)-OH(15S)/22:6(4Z,7Z,10Z,13Z,16Z,19Z)); PA(20:4(5Z,8Z,11Z,13E)-OH(15S)/24:0); PA(20:4(5Z,8Z,11Z,13E)-OH(15S)/24:1(15Z)); PA(20:4(5Z,8Z,11Z,13E)-OH(15S)/2:0); PA(20:4(5Z,8Z,11Z,13E)-OH(15S)/8:0); PA(20:4(5Z,8Z,11Z,13E)-OH(15S)/a-13:0); PA(20:4(5Z,8Z,11Z,13E)-OH(15S)/a-15:0); PA(20:4(5Z,8Z,11Z,13E)-OH(15S)/a-17:0); PA(20:4(5Z,8Z,11Z,13E)-OH(15S)/a-21:0); PA(20:4(5Z,8Z,11Z,13E)-OH(15S)/a-25:0); PA(20:4(5Z,8Z,11Z,13E)-OH(15S)/i-12:0); PA(20:4(5Z,8Z,11Z,13E)-OH(15S)/i-13:0); PA(20:4(5Z,8Z,11Z,13E)-OH(15S)/i-14:0); PA(20:4(5Z,8Z,11Z,13E)-OH(15S)/i-15:0); PA(20:4(5Z,8Z,11Z,13E)-OH(15S)/i-16:0); PA(20:4(5Z,8Z,11Z,13E)-OH(15S)/i-17:0); PA(20:4(5Z,8Z,11Z,13E)-OH(15S)/i-18:0); PA(20:4(5Z,8Z,11Z,13E)-OH(15S)/i-19:0); PA(20:4(5Z,8Z,11Z,13E)-OH(15S)/i-20:0); PA(20:4(5Z,8Z,11Z,13E)-OH(15S)/i-21:0); PA(20:4(5Z,8Z,11Z,13E)-OH(15S)/i-22:0); PA(20:4(5Z,8Z,11Z,13E)-OH(15S)/i-24:0); PA(20:4(5Z,8Z,11Z,13E)-OH(15S)/P-16:0); PA(20:4(5Z,8Z,11Z,14Z)-OH(16R)/10:0); PA(20:4(5Z,8Z,11Z,14Z)-OH(16R)/12:0); PA(20:4(5Z,8Z,11Z,14Z)-OH(16R)/13:0); PA(20:4(5Z,8Z,11Z,14Z)-OH(16R)/14:0); PA(20:4(5Z,8Z,11Z,14Z)-OH(16R)/14:1(9Z)); PA(20:4(5Z,8Z,11Z,14Z)-OH(16R)/15:0); PA(20:4(5Z,8Z,11Z,14Z)-OH(16R)/16:0); PA(20:4(5Z,8Z,11Z,14Z)-OH(16R)/16:1(9Z)); PA(20:4(5Z,8Z,11Z,14Z)-OH(16R)/17:0); PA(20:4(5Z,8Z,11Z,14Z)-OH(16R)/18:0); PA(20:4(5Z,8Z,11Z,14Z)-OH(16R)/18:1(11Z)); PA(20:4(5Z,8Z,11Z,14Z)-OH(16R)/18:1(9Z)); PA(20:4(5Z,8Z,11Z,14Z)-OH(16R)/18:2(9Z,11Z)); PA(20:4(5Z,8Z,11Z,14Z)-OH(16R)/18:2(9Z,12Z)); PA(20:4(5Z,8Z,11Z,14Z)-OH(16R)/18:3(6Z,9Z,12Z)); PA(20:4(5Z,8Z,11Z,14Z)-OH(16R)/18:3(9Z,12Z,15Z)); PA(20:4(5Z,8Z,11Z,14Z)-OH(16R)/18:4(6Z,9Z,12Z,15Z)); PA(20:4(5Z,8Z,11Z,14Z)-OH(16R)/19:0); PA(20:4(5Z,8Z,11Z,14Z)-OH(16R)/19:2(10Z,13Z)); PA(20:4(5Z,8Z,11Z,14Z)-OH(16R)/20:0); PA(20:4(5Z,8Z,11Z,14Z)-OH(16R)/20:1(11Z)); PA(20:4(5Z,8Z,11Z,14Z)-OH(16R)/20:2(11Z,14Z)); PA(20:4(5Z,8Z,11Z,14Z)-OH(16R)/20:3(5Z,8Z,11Z)); PA(20:4(5Z,8Z,11Z,14Z)-OH(16R)/20:3(8Z,11Z,14Z)); PA(20:4(5Z,8Z,11Z,14Z)-OH(16R)/20:4(5Z,8Z,11Z,14Z)); PA(20:4(5Z,8Z,11Z,14Z)-OH(16R)/20:4(8Z,11Z,14Z,17Z)); PA(20:4(5Z,8Z,11Z,14Z)-OH(16R)/20:5(5Z,8Z,11Z,14Z,17Z)); PA(20:4(5Z,8Z,11Z,14Z)-OH(16R)/21:0); PA(20:4(5Z,8Z,11Z,14Z)-OH(16R)/22:0); PA(20:4(5Z,8Z,11Z,14Z)-OH(16R)/22:1(13Z)); PA(20:4(5Z,8Z,11Z,14Z)-OH(16R)/22:2(13Z,16Z)); PA(20:4(5Z,8Z,11Z,14Z)-OH(16R)/22:4(7Z,10Z,13Z,16Z)); PA(20:4(5Z,8Z,11Z,14Z)-OH(16R)/22:5(4Z,7Z,10Z,13Z,16Z)); PA(20:4(5Z,8Z,11Z,14Z)-OH(16R)/22:5(7Z,10Z,13Z,16Z,19Z)); PA(20:4(5Z,8Z,11Z,14Z)-OH(16R)/22:6(4Z,7Z,10Z,13Z,16Z,19Z)); PA(20:4(5Z,8Z,11Z,14Z)-OH(16R)/24:0); PA(20:4(5Z,8Z,11Z,14Z)-OH(16R)/24:1(15Z)); PA(20:4(5Z,8Z,11Z,14Z)-OH(16R)/2:0); PA(20:4(5Z,8Z,11Z,14Z)-OH(16R)/8:0); PA(20:4(5Z,8Z,11Z,14Z)-OH(16R)/a-13:0); PA(20:4(5Z,8Z,11Z,14Z)-OH(16R)/a-15:0); PA(20:4(5Z,8Z,11Z,14Z)-OH(16R)/a-17:0); PA(20:4(5Z,8Z,11Z,14Z)-OH(16R)/a-21:0); PA(20:4(5Z,8Z,11Z,14Z)-OH(16R)/a-25:0); PA(20:4(5Z,8Z,11Z,14Z)-OH(16R)/i-12:0); PA(20:4(5Z,8Z,11Z,14Z)-OH(16R)/i-13:0); PA(20:4(5Z,8Z,11Z,14Z)-OH(16R)/i-14:0); PA(20:4(5Z,8Z,11Z,14Z)-OH(16R)/i-15:0); PA(20:4(5Z,8Z,11Z,14Z)-OH(16R)/i-16:0); PA(20:4(5Z,8Z,11Z,14Z)-OH(16R)/i-17:0); PA(20:4(5Z,8Z,11Z,14Z)-OH(16R)/i-18:0); PA(20:4(5Z,8Z,11Z,14Z)-OH(16R)/i-19:0); PA(20:4(5Z,8Z,11Z,14Z)-OH(16R)/i-20:0); PA(20:4(5Z,8Z,11Z,14Z)-OH(16R)/i-21:0); PA(20:4(5Z,8Z,11Z,14Z)-OH(16R)/i-22:0); PA(20:4(5Z,8Z,11Z,14Z)-OH(16R)/i-24:0); PA(20:4(5Z,8Z,11Z,14Z)-OH(16R)/P-16:0); PA(20:4(5Z,8Z,11Z,14Z)-OH(17)/10:0); PA(20:4(5Z,8Z,11Z,14Z)-OH(17)/12:0); PA(20:4(5Z,8Z,11Z,14Z)-OH(17)/13:0); PA(20:4(5Z,8Z,11Z,14Z)-OH(17)/14:0); PA(20:4(5Z,8Z,11Z,14Z)-OH(17)/14:1(9Z)); PA(20:4(5Z,8Z,11Z,14Z)-OH(17)/15:0); PA(20:4(5Z,8Z,11Z,14Z)-OH(17)/16:0); PA(20:4(5Z,8Z,11Z,14Z)-OH(17)/16:1(9Z)); PA(20:4(5Z,8Z,11Z,14Z)-OH(17)/17:0); PA(20:4(5Z,8Z,11Z,14Z)-OH(17)/18:0); PA(20:4(5Z,8Z,11Z,14Z)-OH(17)/18:1(11Z)); PA(20:4(5Z,8Z,11Z,14Z)-OH(17)/18:1(9Z)); PA(20:4(5Z,8Z,11Z,14Z)-OH(17)/18:2(9Z,11Z)); PA(20:4(5Z,8Z,11Z,14Z)-OH(17)/18:2(9Z,12Z)); PA(20:4(5Z,8Z,11Z,14Z)-OH(17)/18:3(6Z,9Z,12Z)); PA(20:4(5Z,8Z,11Z,14Z)-OH(17)/18:3(9Z,12Z,15Z)); PA(20:4(5Z,8Z,11Z,14Z)-OH(17)/18:4(6Z,9Z,12Z,15Z)); PA(20:4(5Z,8Z,11Z,14Z)-OH(17)/19:0); PA(20:4(5Z,8Z,11Z,14Z)-OH(17)/19:2(10Z,13Z)); PA(20:4(5Z,8Z,11Z,14Z)-OH(17)/20:0); PA(20:4(5Z,8Z,11Z,14Z)-OH(17)/20:1(11Z)); PA(20:4(5Z,8Z,11Z,14Z)-OH(17)/20:2(11Z,14Z)); PA(20:4(5Z,8Z,11Z,14Z)-OH(17)/20:3(5Z,8Z,11Z)); PA(20:4(5Z,8Z,11Z,14Z)-OH(17)/20:3(8Z,11Z,14Z)); PA(20:4(5Z,8Z,11Z,14Z)-OH(17)/20:4(5Z,8Z,11Z,14Z)); PA(20:4(5Z,8Z,11Z,14Z)-OH(17)/20:4(8Z,11Z,14Z,17Z)); PA(20:4(5Z,8Z,11Z,14Z)-OH(17)/20:5(5Z,8Z,11Z,14Z,17Z)); PA(20:4(5Z,8Z,11Z,14Z)-OH(17)/21:0); PA(20:4(5Z,8Z,11Z,14Z)-OH(17)/22:0); PA(20:4(5Z,8Z,11Z,14Z)-OH(17)/22:1(13Z)); PA(20:4(5Z,8Z,11Z,14Z)-OH(17)/22:2(13Z,16Z)); PA(20:4(5Z,8Z,11Z,14Z)-OH(17)/22:4(7Z,10Z,13Z,16Z)); PA(20:4(5Z,8Z,11Z,14Z)-OH(17)/22:5(4Z,7Z,10Z,13Z,16Z)); PA(20:4(5Z,8Z,11Z,14Z)-OH(17)/22:5(7Z,10Z,13Z,16Z,19Z)); PA(20:4(5Z,8Z,11Z,14Z)-OH(17)/22:6(4Z,7Z,10Z,13Z,16Z,19Z)); PA(20:4(5Z,8Z,11Z,14Z)-OH(17)/24:0); PA(20:4(5Z,8Z,11Z,14Z)-OH(17)/24:1(15Z)); PA(20:4(5Z,8Z,11Z,14Z)-OH(17)/2:0); PA(20:4(5Z,8Z,11Z,14Z)-OH(17)/8:0); PA(20:4(5Z,8Z,11Z,14Z)-OH(17)/a-13:0); PA(20:4(5Z,8Z,11Z,14Z)-OH(17)/a-15:0); PA(20:4(5Z,8Z,11Z,14Z)-OH(17)/a-17:0); PA(20:4(5Z,8Z,11Z,14Z)-OH(17)/a-21:0); PA(20:4(5Z,8Z,11Z,14Z)-OH(17)/a-25:0); PA(20:4(5Z,8Z,11Z,14Z)-OH(17)/i-12:0); PA(20:4(5Z,8Z,11Z,14Z)-OH(17)/i-13:0); PA(20:4(5Z,8Z,11Z,14Z)-OH(17)/i-14:0); PA(20:4(5Z,8Z,11Z,14Z)-OH(17)/i-15:0); PA(20:4(5Z,8Z,11Z,14Z)-OH(17)/i-16:0); PA(20:4(5Z,8Z,11Z,14Z)-OH(17)/i-17:0); PA(20:4(5Z,8Z,11Z,14Z)-OH(17)/i-18:0); PA(20:4(5Z,8Z,11Z,14Z)-OH(17)/i-19:0); PA(20:4(5Z,8Z,11Z,14Z)-OH(17)/i-20:0); PA(20:4(5Z,8Z,11Z,14Z)-OH(17)/i-21:0); PA(20:4(5Z,8Z,11Z,14Z)-OH(17)/i-22:0); PA(20:4(5Z,8Z,11Z,14Z)-OH(17)/i-24:0); PA(20:4(5Z,8Z,11Z,14Z)-OH(17)/P-16:0); PA(20:4(5Z,8Z,11Z,14Z)-OH(18R)/10:0); PA(20:4(5Z,8Z,11Z,14Z)-OH(18R)/12:0); PA(20:4(5Z,8Z,11Z,14Z)-OH(18R)/13:0); PA(20:4(5Z,8Z,11Z,14Z)-OH(18R)/14:0); PA(20:4(5Z,8Z,11Z,14Z)-OH(18R)/14:1(9Z)); PA(20:4(5Z,8Z,11Z,14Z)-OH(18R)/15:0); PA(20:4(5Z,8Z,11Z,14Z)-OH(18R)/16:0); PA(20:4(5Z,8Z,11Z,14Z)-OH(18R)/16:1(9Z)); PA(20:4(5Z,8Z,11Z,14Z)-OH(18R)/17:0); PA(20:4(5Z,8Z,11Z,14Z)-OH(18R)/18:0); PA(20:4(5Z,8Z,11Z,14Z)-OH(18R)/18:1(11Z)); PA(20:4(5Z,8Z,11Z,14Z)-OH(18R)/18:1(9Z)); PA(20:4(5Z,8Z,11Z,14Z)-OH(18R)/18:2(9Z,11Z)); PA(20:4(5Z,8Z,11Z,14Z)-OH(18R)/18:2(9Z,12Z)); PA(20:4(5Z,8Z,11Z,14Z)-OH(18R)/18:3(6Z,9Z,12Z)); PA(20:4(5Z,8Z,11Z,14Z)-OH(18R)/18:3(9Z,12Z,15Z)); PA(20:4(5Z,8Z,11Z,14Z)-OH(18R)/18:4(6Z,9Z,12Z,15Z)); PA(20:4(5Z,8Z,11Z,14Z)-OH(18R)/19:0); PA(20:4(5Z,8Z,11Z,14Z)-OH(18R)/19:2(10Z,13Z)); PA(20:4(5Z,8Z,11Z,14Z)-OH(18R)/20:0); PA(20:4(5Z,8Z,11Z,14Z)-OH(18R)/20:1(11Z)); PA(20:4(5Z,8Z,11Z,14Z)-OH(18R)/20:2(11Z,14Z)); PA(20:4(5Z,8Z,11Z,14Z)-OH(18R)/20:3(5Z,8Z,11Z)); PA(20:4(5Z,8Z,11Z,14Z)-OH(18R)/20:3(8Z,11Z,14Z)); PA(20:4(5Z,8Z,11Z,14Z)-OH(18R)/20:4(5Z,8Z,11Z,14Z)); PA(20:4(5Z,8Z,11Z,14Z)-OH(18R)/20:4(8Z,11Z,14Z,17Z)); PA(20:4(5Z,8Z,11Z,14Z)-OH(18R)/20:5(5Z,8Z,11Z,14Z,17Z)); PA(20:4(5Z,8Z,11Z,14Z)-OH(18R)/21:0); PA(20:4(5Z,8Z,11Z,14Z)-OH(18R)/22:0); PA(20:4(5Z,8Z,11Z,14Z)-OH(18R)/22:1(13Z)); PA(20:4(5Z,8Z,11Z,14Z)-OH(18R)/22:2(13Z,16Z)); PA(20:4(5Z,8Z,11Z,14Z)-OH(18R)/22:4(7Z,10Z,13Z,16Z)); PA(20:4(5Z,8Z,11Z,14Z)-OH(18R)/22:5(4Z,7Z,10Z,13Z,16Z)); PA(20:4(5Z,8Z,11Z,14Z)-OH(18R)/22:5(7Z,10Z,13Z,16Z,19Z)); PA(20:4(5Z,8Z,11Z,14Z)-OH(18R)/22:6(4Z,7Z,10Z,13Z,16Z,19Z)); PA(20:4(5Z,8Z,11Z,14Z)-OH(18R)/24:0); PA(20:4(5Z,8Z,11Z,14Z)-OH(18R)/24:1(15Z)); PA(20:4(5Z,8Z,11Z,14Z)-OH(18R)/2:0); PA(20:4(5Z,8Z,11Z,14Z)-OH(18R)/8:0); PA(20:4(5Z,8Z,11Z,14Z)-OH(18R)/a-13:0); PA(20:4(5Z,8Z,11Z,14Z)-OH(18R)/a-15:0); PA(20:4(5Z,8Z,11Z,14Z)-OH(18R)/a-17:0); PA(20:4(5Z,8Z,11Z,14Z)-OH(18R)/a-21:0); PA(20:4(5Z,8Z,11Z,14Z)-OH(18R)/a-25:0); PA(20:4(5Z,8Z,11Z,14Z)-OH(18R)/i-12:0); PA(20:4(5Z,8Z,11Z,14Z)-OH(18R)/i-13:0); PA(20:4(5Z,8Z,11Z,14Z)-OH(18R)/i-14:0); PA(20:4(5Z,8Z,11Z,14Z)-OH(18R)/i-15:0); PA(20:4(5Z,8Z,11Z,14Z)-OH(18R)/i-16:0); PA(20:4(5Z,8Z,11Z,14Z)-OH(18R)/i-17:0); PA(20:4(5Z,8Z,11Z,14Z)-OH(18R)/i-18:0); PA(20:4(5Z,8Z,11Z,14Z)-OH(18R)/i-19:0); PA(20:4(5Z,8Z,11Z,14Z)-OH(18R)/i-20:0); PA(20:4(5Z,8Z,11Z,14Z)-OH(18R)/i-21:0); PA(20:4(5Z,8Z,11Z,14Z)-OH(18R)/i-22:0); PA(20:4(5Z,8Z,11Z,14Z)-OH(18R)/i-24:0); PA(20:4(5Z,8Z,11Z,14Z)-OH(18R)/P-16:0); PA(20:4(5Z,8Z,11Z,14Z)-OH(19S)/10:0); PA(20:4(5Z,8Z,11Z,14Z)-OH(19S)/12:0); PA(20:4(5Z,8Z,11Z,14Z)-OH(19S)/13:0); PA(20:4(5Z,8Z,11Z,14Z)-OH(19S)/14:0); PA(20:4(5Z,8Z,11Z,14Z)-OH(19S)/14:1(9Z)); PA(20:4(5Z,8Z,11Z,14Z)-OH(19S)/15:0); PA(20:4(5Z,8Z,11Z,14Z)-OH(19S)/16:0); PA(20:4(5Z,8Z,11Z,14Z)-OH(19S)/16:1(9Z)); PA(20:4(5Z,8Z,11Z,14Z)-OH(19S)/17:0); PA(20:4(5Z,8Z,11Z,14Z)-OH(19S)/18:0); PA(20:4(5Z,8Z,11Z,14Z)-OH(19S)/18:1(11Z)); PA(20:4(5Z,8Z,11Z,14Z)-OH(19S)/18:1(9Z)); PA(20:4(5Z,8Z,11Z,14Z)-OH(19S)/18:2(9Z,11Z)); PA(20:4(5Z,8Z,11Z,14Z)-OH(19S)/18:2(9Z,12Z)); PA(20:4(5Z,8Z,11Z,14Z)-OH(19S)/18:3(6Z,9Z,12Z)); PA(20:4(5Z,8Z,11Z,14Z)-OH(19S)/18:3(9Z,12Z,15Z)); PA(20:4(5Z,8Z,11Z,14Z)-OH(19S)/18:4(6Z,9Z,12Z,15Z)); PA(20:4(5Z,8Z,11Z,14Z)-OH(19S)/19:0); PA(20:4(5Z,8Z,11Z,14Z)-OH(19S)/19:2(10Z,13Z)); PA(20:4(5Z,8Z,11Z,14Z)-OH(19S)/20:0); PA(20:4(5Z,8Z,11Z,14Z)-OH(19S)/20:1(11Z)); PA(20:4(5Z,8Z,11Z,14Z)-OH(19S)/20:2(11Z,14Z)); PA(20:4(5Z,8Z,11Z,14Z)-OH(19S)/20:3(5Z,8Z,11Z)); PA(20:4(5Z,8Z,11Z,14Z)-OH(19S)/20:3(8Z,11Z,14Z)); PA(20:4(5Z,8Z,11Z,14Z)-OH(19S)/20:4(5Z,8Z,11Z,14Z)); PA(20:4(5Z,8Z,11Z,14Z)-OH(19S)/20:4(8Z,11Z,14Z,17Z)); PA(20:4(5Z,8Z,11Z,14Z)-OH(19S)/20:5(5Z,8Z,11Z,14Z,17Z)); PA(20:4(5Z,8Z,11Z,14Z)-OH(19S)/21:0); PA(20:4(5Z,8Z,11Z,14Z)-OH(19S)/22:0); PA(20:4(5Z,8Z,11Z,14Z)-OH(19S)/22:1(13Z)); PA(20:4(5Z,8Z,11Z,14Z)-OH(19S)/22:2(13Z,16Z)); PA(20:4(5Z,8Z,11Z,14Z)-OH(19S)/22:4(7Z,10Z,13Z,16Z)); PA(20:4(5Z,8Z,11Z,14Z)-OH(19S)/22:5(4Z,7Z,10Z,13Z,16Z)); PA(20:4(5Z,8Z,11Z,14Z)-OH(19S)/22:5(7Z,10Z,13Z,16Z,19Z)); PA(20:4(5Z,8Z,11Z,14Z)-OH(19S)/22:6(4Z,7Z,10Z,13Z,16Z,19Z)); PA(20:4(5Z,8Z,11Z,14Z)-OH(19S)/24:0); PA(20:4(5Z,8Z,11Z,14Z)-OH(19S)/24:1(15Z)); PA(20:4(5Z,8Z,11Z,14Z)-OH(19S)/2:0); PA(20:4(5Z,8Z,11Z,14Z)-OH(19S)/8:0); PA(20:4(5Z,8Z,11Z,14Z)-OH(19S)/a-13:0); PA(20:4(5Z,8Z,11Z,14Z)-OH(19S)/a-15:0); PA(20:4(5Z,8Z,11Z,14Z)-OH(19S)/a-17:0); PA(20:4(5Z,8Z,11Z,14Z)-OH(19S)/a-21:0); PA(20:4(5Z,8Z,11Z,14Z)-OH(19S)/a-25:0); PA(20:4(5Z,8Z,11Z,14Z)-OH(19S)/i-12:0); PA(20:4(5Z,8Z,11Z,14Z)-OH(19S)/i-13:0); PA(20:4(5Z,8Z,11Z,14Z)-OH(19S)/i-14:0); PA(20:4(5Z,8Z,11Z,14Z)-OH(19S)/i-15:0); PA(20:4(5Z,8Z,11Z,14Z)-OH(19S)/i-16:0); PA(20:4(5Z,8Z,11Z,14Z)-OH(19S)/i-17:0); PA(20:4(5Z,8Z,11Z,14Z)-OH(19S)/i-18:0); PA(20:4(5Z,8Z,11Z,14Z)-OH(19S)/i-19:0); PA(20:4(5Z,8Z,11Z,14Z)-OH(19S)/i-20:0); PA(20:4(5Z,8Z,11Z,14Z)-OH(19S)/i-21:0); PA(20:4(5Z,8Z,11Z,14Z)-OH(19S)/i-22:0); PA(20:4(5Z,8Z,11Z,14Z)-OH(19S)/i-24:0); PA(20:4(5Z,8Z,11Z,14Z)-OH(19S)/P-16:0); PA(20:4(5Z,8Z,11Z,14Z)-OH(20)/10:0); PA(20:4(5Z,8Z,11Z,14Z)-OH(20)/12:0); PA(20:4(5Z,8Z,11Z,14Z)-OH(20)/13:0); PA(20:4(5Z,8Z,11Z,14Z)-OH(20)/14:0); PA(20:4(5Z,8Z,11Z,14Z)-OH(20)/14:1(9Z)); PA(20:4(5Z,8Z,11Z,14Z)-OH(20)/15:0); PA(20:4(5Z,8Z,11Z,14Z)-OH(20)/16:0); PA(20:4(5Z,8Z,11Z,14Z)-OH(20)/16:1(9Z)); PA(20:4(5Z,8Z,11Z,14Z)-OH(20)/17:0); PA(20:4(5Z,8Z,11Z,14Z)-OH(20)/18:0); PA(20:4(5Z,8Z,11Z,14Z)-OH(20)/18:1(11Z)); PA(20:4(5Z,8Z,11Z,14Z)-OH(20)/18:1(9Z)); PA(20:4(5Z,8Z,11Z,14Z)-OH(20)/18:2(9Z,11Z)); PA(20:4(5Z,8Z,11Z,14Z)-OH(20)/18:2(9Z,12Z)); PA(20:4(5Z,8Z,11Z,14Z)-OH(20)/18:3(6Z,9Z,12Z)); PA(20:4(5Z,8Z,11Z,14Z)-OH(20)/18:3(9Z,12Z,15Z)); PA(20:4(5Z,8Z,11Z,14Z)-OH(20)/18:4(6Z,9Z,12Z,15Z)); PA(20:4(5Z,8Z,11Z,14Z)-OH(20)/19:0); PA(20:4(5Z,8Z,11Z,14Z)-OH(20)/19:2(10Z,13Z)); PA(20:4(5Z,8Z,11Z,14Z)-OH(20)/20:0); PA(20:4(5Z,8Z,11Z,14Z)-OH(20)/20:1(11Z)); PA(20:4(5Z,8Z,11Z,14Z)-OH(20)/20:2(11Z,14Z)); PA(20:4(5Z,8Z,11Z,14Z)-OH(20)/20:3(5Z,8Z,11Z)); PA(20:4(5Z,8Z,11Z,14Z)-OH(20)/20:3(8Z,11Z,14Z)); PA(20:4(5Z,8Z,11Z,14Z)-OH(20)/20:4(5Z,8Z,11Z,14Z)); PA(20:4(5Z,8Z,11Z,14Z)-OH(20)/20:4(8Z,11Z,14Z,17Z)); PA(20:4(5Z,8Z,11Z,14Z)-OH(20)/20:5(5Z,8Z,11Z,14Z,17Z)); PA(20:4(5Z,8Z,11Z,14Z)-OH(20)/21:0); PA(20:4(5Z,8Z,11Z,14Z)-OH(20)/22:0); PA(20:4(5Z,8Z,11Z,14Z)-OH(20)/22:1(13Z)); PA(20:4(5Z,8Z,11Z,14Z)-OH(20)/22:2(13Z,16Z)); PA(20:4(5Z,8Z,11Z,14Z)-OH(20)/22:4(7Z,10Z,13Z,16Z)); PA(20:4(5Z,8Z,11Z,14Z)-OH(20)/22:5(4Z,7Z,10Z,13Z,16Z)); PA(20:4(5Z,8Z,11Z,14Z)-OH(20)/22:5(7Z,10Z,13Z,16Z,19Z)); PA(20:4(5Z,8Z,11Z,14Z)-OH(20)/22:6(4Z,7Z,10Z,13Z,16Z,19Z)); PA(20:4(5Z,8Z,11Z,14Z)-OH(20)/24:0); PA(20:4(5Z,8Z,11Z,14Z)-OH(20)/24:1(15Z)); PA(20:4(5Z,8Z,11Z,14Z)-OH(20)/2:0); PA(20:4(5Z,8Z,11Z,14Z)-OH(20)/8:0); PA(20:4(5Z,8Z,11Z,14Z)-OH(20)/a-13:0); PA(20:4(5Z,8Z,11Z,14Z)-OH(20)/a-15:0); PA(20:4(5Z,8Z,11Z,14Z)-OH(20)/a-17:0); PA(20:4(5Z,8Z,11Z,14Z)-OH(20)/a-21:0); PA(20:4(5Z,8Z,11Z,14Z)-OH(20)/a-25:0); PA(20:4(5Z,8Z,11Z,14Z)-OH(20)/i-12:0); PA(20:4(5Z,8Z,11Z,14Z)-OH(20)/i-13:0); PA(20:4(5Z,8Z,11Z,14Z)-OH(20)/i-14:0); PA(20:4(5Z,8Z,11Z,14Z)-OH(20)/i-15:0); PA(20:4(5Z,8Z,11Z,14Z)-OH(20)/i-16:0); PA(20:4(5Z,8Z,11Z,14Z)-OH(20)/i-17:0); PA(20:4(5Z,8Z,11Z,14Z)-OH(20)/i-18:0); PA(20:4(5Z,8Z,11Z,14Z)-OH(20)/i-19:0); PA(20:4(5Z,8Z,11Z,14Z)-OH(20)/i-20:0); PA(20:4(5Z,8Z,11Z,14Z)-OH(20)/i-21:0); PA(20:4(5Z,8Z,11Z,14Z)-OH(20)/i-22:0); PA(20:4(5Z,8Z,11Z,14Z)-OH(20)/i-24:0); PA(20:4(5Z,8Z,11Z,14Z)-OH(20)/P-16:0); PA(20:4(5Z,8Z,11Z,14Z)/14:0); PA(20:4(5Z,8Z,11Z,14Z)/14:1(9Z)); PA(20:4(5Z,8Z,11Z,14Z)/15:0); PA(20:4(5Z,8Z,11Z,14Z)/16:0); PA(20:4(5Z,8Z,11Z,14Z)/16:1(9Z)); PA(20:4(5Z,8Z,11Z,14Z)/18:0); PA(20:4(5Z,8Z,11Z,14Z)/18:1(11Z)); PA(20:4(5Z,8Z,11Z,14Z)/18:1(12Z)-2OH(9,10)); PA(20:4(5Z,8Z,11Z,14Z)/18:1(12Z)-O(9S,10R)); PA(20:4(5Z,8Z,11Z,14Z)/18:1(9Z)); PA(20:4(5Z,8Z,11Z,14Z)/18:1(9Z)-O(12,13)); PA(20:4(5Z,8Z,11Z,14Z)/18:2(10E,12Z)+=O(9)); PA(20:4(5Z,8Z,11Z,14Z)/18:2(9Z,11E)+=O(13)); PA(20:4(5Z,8Z,11Z,14Z)/18:2(9Z,12Z)); PA(20:4(5Z,8Z,11Z,14Z)/18:3(10,12,15)-OH(9)); PA(20:4(5Z,8Z,11Z,14Z)/18:3(6Z,9Z,12Z)); PA(20:4(5Z,8Z,11Z,14Z)/18:3(9,11,15)-OH(13)); PA(20:4(5Z,8Z,11Z,14Z)/18:3(9Z,12Z,15Z)); PA(20:4(5Z,8Z,11Z,14Z)/18:4(6Z,9Z,12Z,15Z)); PA(20:4(5Z,8Z,11Z,14Z)/20:0); PA(20:4(5Z,8Z,11Z,14Z)/20:1(11Z)); PA(20:4(5Z,8Z,11Z,14Z)/20:2(11Z,14Z)); PA(20:4(5Z,8Z,11Z,14Z)/20:3(5Z,11Z,14Z)-O(8,9)); PA(20:4(5Z,8Z,11Z,14Z)/20:3(5Z,8Z,11Z)); PA(20:4(5Z,8Z,11Z,14Z)/20:3(5Z,8Z,11Z)-O(14R,15S)); PA(20:4(5Z,8Z,11Z,14Z)/20:3(5Z,8Z,14Z)-O(11S,12R)); PA(20:4(5Z,8Z,11Z,14Z)/20:3(6,8,11)-OH(5)); PA(20:4(5Z,8Z,11Z,14Z)/20:3(8Z,11Z,14Z)); PA(20:4(5Z,8Z,11Z,14Z)/20:3(8Z,11Z,14Z)-2OH(5,6)); PA(20:4(5Z,8Z,11Z,14Z)/20:3(8Z,11Z,14Z)-O(5,6)); PA(20:4(5Z,8Z,11Z,14Z)/20:4(5E,8Z,12Z,14Z)-OH(11R)); PA(20:4(5Z,8Z,11Z,14Z)/20:4(5Z,7E,11Z,14Z)-OH(9)); PA(20:4(5Z,8Z,11Z,14Z)/20:4(5Z,8Z,10E,14Z)-OH(12S)); PA(20:4(5Z,8Z,11Z,14Z)/20:4(5Z,8Z,11Z,13E)+=O(15)); PA(20:4(5Z,8Z,11Z,14Z)/20:4(5Z,8Z,11Z,13E)-OH(15S)); PA(20:4(5Z,8Z,11Z,14Z)/20:4(5Z,8Z,11Z,14Z)); PA(20:4(5Z,8Z,11Z,14Z)/20:4(5Z,8Z,11Z,14Z)-OH(16R)); PA(20:4(5Z,8Z,11Z,14Z)/20:4(5Z,8Z,11Z,14Z)-OH(17)); PA(20:4(5Z,8Z,11Z,14Z)/20:4(5Z,8Z,11Z,14Z)-OH(18R)); PA(20:4(5Z,8Z,11Z,14Z)/20:4(5Z,8Z,11Z,14Z)-OH(19S)); PA(20:4(5Z,8Z,11Z,14Z)/20:4(5Z,8Z,11Z,14Z)-OH(20)); PA(20:4(5Z,8Z,11Z,14Z)/20:4(6E,8Z,11Z,13E)-2OH(5S,15S)); PA(20:4(5Z,8Z,11Z,14Z)/20:4(6E,8Z,11Z,14Z)+=O(5)); PA(20:4(5Z,8Z,11Z,14Z)/20:4(6E,8Z,11Z,14Z)-OH(5S)); PA(20:4(5Z,8Z,11Z,14Z)/20:4(6Z,8E,10E,14Z)-2OH(5S,12R)); PA(20:4(5Z,8Z,11Z,14Z)/20:4(7E,9E,11Z,13E)-3OH(5S,6R,15S)); PA(20:4(5Z,8Z,11Z,14Z)/20:4(8Z,11Z,14Z,17Z))